SRR9206507.asm1 (Gibbons-Lab/2021_microbiome_course_data): Valine, leucine and isoleucine degradation
Organism: an organism or community that the file does not name
8 reactions and 9 genes.
The model file names no subsystems; reactions are grouped by the subsystem or pathway that their identifiers have in BiGG, VMH, KEGG or MetaCyc, so a group may be only a fragment of its pathway.

1. 2 Methylprop 2 enoyl CoA  2 Methylbut 2 enoyl CoA, EC 4.2.1.17
   Trans-2-Methylbut-2-enoyl-CoA + H2O → (S)-3-Hydroxy-2-methylbutyryl-CoA  (cytosol)
   Genes: k141_2_39
   Rhea 31119, 31120; KEGG R04204; MetaNetX MNXR97894

2. 3 hydroxyacyl CoA dehydrogenase  2 Methylacetoacetyl CoA, EC 1.1.1.178, 1.1.1.35
   (S)-3-Hydroxy-2-methylbutyryl-CoA + NAD+ ⇌ 2-Methyl-3-acetoacetyl-CoA + H+ + NADH  (cytosol)
   Genes: k141_74_41
   Rhea 13281, 13282; KEGG R04203; MetaNetX MNXR100550

3. 2-Methylacetyl-CoA thiolase, EC 2.3.1.16, 2.3.1.9
   2-Methyl-3-acetoacetyl-CoA + CoA → Acetyl-CoA + Propanoyl-CoA  (cytosol)
   Rhea 30719, 30720; KEGG R00927; MetaNetX MNXR95195

4. Methylcrotonoyl-CoA carboxylase, EC 6.4.1.4
   3-Methylbut-2-enoyl-CoA + ATP + Bicarbonate → 3-Methylglutaconyl-CoA + ADP + H+ + Phosphate  (cytosol)
   Genes: (k141_27_104 and k141_71_6) or (k141_53_319 and k141_71_6)
   KEGG R04138; MetaNetX MNXR101411

5. Methylglutaconyl-CoA hydratase, EC 4.2.1.18
   3-Methylglutaconyl-CoA + H2O ⇌ Hydroxymethylglutaryl CoA  (cytosol)
   MetaNetX MNXR101513

6. 2-oxoisovalerate dehydrogenase (acylating; 4-methyl-2-oxopentaoate), EC 1.2.1.25
   4-Methyl-2-oxopentanoate + CoA + NAD+ ⇌ CO2 + Isovaleryl-CoA + NADH  (cytosol)
   Genes: (k141_35_29 and k141_35_30) or (k141_35_30 and k141_64_202) or (k141_35_30 and k141_7_57) or (k141_35_29 and k141_35_30 and k141_64_202) or (k141_35_29 and k141_35_30 and k141_7_57)
   Rhea 25177, 25178; KEGG R01651; MetaNetX MNXR102172

7. 2-oxoisovalerate dehydrogenase (acylating; 3-methyl-2-oxobutanoate), EC 1.2.1.25
   3-Methyl-2-oxobutanoate + CoA + NAD+ → CO2 + Isobutyryl-CoA + NADH  (cytosol)
   Genes: (k141_35_29 and k141_35_30) or (k141_35_30 and k141_64_202) or (k141_35_30 and k141_7_57) or (k141_35_29 and k141_35_30 and k141_64_202) or (k141_35_29 and k141_35_30 and k141_7_57)
   Rhea 13997, 13998; KEGG R01210; MetaNetX MNXR102173

8. 2-oxoisovalerate dehydrogenase (acylating; 3-methyl-2-oxopentanoate), EC 1.2.1.25
   (S)-3-Methyl-2-oxopentanoate + CoA + NAD+ → 2-Methylbutanoyl-CoA + CO2 + NADH  (cytosol)
   Genes: (k141_35_29 and k141_35_30) or (k141_35_30 and k141_64_202) or (k141_35_30 and k141_7_57) or (k141_35_29 and k141_35_30 and k141_64_202) or (k141_35_29 and k141_35_30 and k141_7_57)
   Rhea 30907, 30908; MetaNetX MNXR102174